2702.482 (emmamglass/bacterialvaginosis_interactions): Phenylalanine, tyrosine and tryptophan biosynthesis
Organism: Gardnerella vaginalis
16 reactions and 14 genes.
The model file names no subsystems; reactions are grouped by the subsystem or pathway that their identifiers have in BiGG, VMH, KEGG or MetaCyc, so a group may be only a fragment of its pathway.
Gene identifiers with a prefix, such as gva:HMPREF0424_0218, appear to be sequence matches in KEGG and can belong to other species.

- Phosphoenolpyruvate + D-Erythrose4-phosphate + H2O => DAHP + Phosphate in the cytosol. Dahpsyn-Rxn.N (EC 2.5.1.54, 4.1.2.15), encoded by gva:HMPREF0424_0218.
- DAHP => Phosphate + 5-Dehydroquinate in the cytosol. 3-Dehydroquinate-Synthase-Rxn.D (EC 4.2.3.4), encoded by gva:HMPREF0424_0380.
- 5-Dehydroquinate <=> H2O + 3-Dehydroshikimate in the cytosol. 3-DEHYDROQUINATE-DEHYDRATASE-RXN (EC 4.2.1.10), encoded by gva:HMPREF0424_0381.
- Shikimate + NADP <=> 3-Dehydroshikimate + NADPH + H+ in the cytosol. Shikimate 5-Dehydrogenase (EC 1.1.1.25, 1.1.1.282), encoded by gva:HMPREF0424_0911 or ptp:RCA23_c30470.
- Anthranilate + PRPP => N-5-phosphoribosyl-anthranilate + PPi + H+ in the cytosol. ANPRT (EC 2.4.2.18), encoded by daa:AKL17_1428.
- N-5-phosphoribosyl-anthranilate <=> 1-(2-carboxyphenylamino)-1-deoxyribulose 5-phosphate in the cytosol. N-(5-Phospho-beta-D-ribosyl)anthranilate ketol-isomerase (EC 5.3.1.24), no gene assigned.
- 1-(2-carboxyphenylamino)-1-deoxyribulose 5-phosphate + H+ => H2O + CO2 + Indoleglycerol phosphate in the cytosol. 1-(2-Carboxyphenylamino)-1-Deoxy-D-Ribulose-5-Phosphate Carboxy-Lyase(Cyclizing) (EC 4.1.1.48), no gene assigned.
- Indoleglycerol phosphate <=> indol + Glyceraldehyde3-phosphate in the cytosol. (1S,2R)-1-C-(Indol-3-Yl)Glycerol 3-Phosphate D-Glyceraldehyde-3-Phosphate-Lyase (EC 4.1.2.8, 4.2.1.20), encoded by gva:HMPREF0424_1349.
- L-Serine + indol => L-Tryptophan + H2O in the cytosol. L-Serine hydro-lyase (adding indoleglycerol-phosphate) (EC 4.2.1.122, 4.2.1.20), encoded by gva:HMPREF0424_1349.
- ATP + Shikimate <=> ADP + H+ + 3-phosphoshikimate in the cytosol. ATP:shikimate 3-phosphotransferase (EC 2.7.1.71), encoded by gva:HMPREF0424_0380.
- 3-phosphoshikimate + Phosphoenolpyruvate => 5-O--1-Carboxyvinyl-3-phosphoshikimate + Phosphate in the cytosol. 3-Phosphoshikimate 1-Carboxyvinyltransferase (EC 2.5.1.19), encoded by gva:HMPREF0424_0622.
- 5-O--1-Carboxyvinyl-3-phosphoshikimate => Chorismate + Phosphate in the cytosol. Chorismate Synthase (EC 4.2.3.5), encoded by gva:HMPREF0424_0379.
- Chorismate => Prephenate in the cytosol. Chorismate Mutase (EC 5.4.99.5), encoded by gva:HMPREF0424_0113 or gva:HMPREF0424_0482.
- Prephenate + NAD => NADH + CO2 + p-hydroxyphenylpyruvate in the cytosol. Prephenate Dehydrogenase (EC 1.3.1.12), encoded by gva:HMPREF0424_0483.
- H+ + Prephenate => H2O + CO2 + Phenylpyruvate in the cytosol. Prephenate Dehydratase (EC 4.2.1.51, 4.2.1.91), encoded by bbay:A4V04_08065 or vfi:VF_1270 or gva:HMPREF0424_0482.
- Pretyrosine + H+ => H2O + CO2 + L-Phenylalanine in the cytosol. L-Arogenate hydro-lyase (decarboxylating) (EC 4.2.1.51, 4.2.1.91), encoded by bbay:A4V04_08065 or vfi:VF_1270 or gva:HMPREF0424_0482.